Microbial metabolism in diverse environments - Bacillus anthracis Sterne (part 1 of 2)
KEGG pathway bat01120
Organism: Bacillus anthracis Sterne (Prokaryotes > Bacteria > Bacilli > Bacillus)
Genes are placed on KEGG's reference pathway by orthology. The organism may not use every step.
Class: Pathway map

[Pentose phosphate pathway (Pentose phosphate cycle) (module M00004, complete in this genome)]
(1) beta-D-Glucose 6-phosphate <=> D-Glucono-1,5-lactone 6-phosphate. beta-D-Glucose 6-phosphate + NADP+ <=> D-Glucono-1,5-lactone 6-phosphate + NADPH + H+ (R02736, EC 1.1.1.363, 1.1.1.49). Catalysed by glucose-6-phosphate 1-dehydrogenase: BAS3182. Alternatively: beta-D-Glucose 6-phosphate + NAD+ <=> D-Glucono-1,5-lactone 6-phosphate + NADH + H+ (R10907, EC 1.1.1.363). Catalysed by glucose-6-phosphate 1-dehydrogenase: BAS3182.
(2) D-Glucono-1,5-lactone 6-phosphate <=> 6-Phospho-D-gluconate. D-Glucono-1,5-lactone 6-phosphate + H2O <=> 6-Phospho-D-gluconate (R02035, EC 3.1.1.31). Catalysed by 6-phosphogluconolactonase: BAS3176.
(3) 6-Phospho-D-gluconate <=> D-Ribulose 5-phosphate. 6-Phospho-D-gluconate + NADP+ <=> D-Ribulose 5-phosphate + CO2 + NADPH + H+ (R01528, EC 1.1.1.44). Catalysed by 6-phosphogluconate dehydrogenase: BAS0166, BAS3180. Alternatively: 6-Phospho-D-gluconate + NAD+ <=> D-Ribulose 5-phosphate + CO2 + NADH + H+ (R10221, EC 1.1.1.343). Catalysed by 6-phosphogluconate dehydrogenase: BAS0166, BAS3180.
(4) D-Ribulose 5-phosphate <=> D-Xylulose 5-phosphate (R01529, EC 5.1.3.1). Catalysed by ribulose-phosphate 3-epimerase: BAS3711.
(5) From the product of step 3: D-Ribulose 5-phosphate <=> D-Ribose 5-phosphate. D-Ribose 5-phosphate <=> D-Ribulose 5-phosphate (R01056, EC 5.3.1.6). Catalysed by ribose 5-phosphate isomerase A: BAS2602; ribose 5-phosphate isomerase B: BAS5167.
(6) D-Ribose 5-phosphate + D-Xylulose 5-phosphate <=> Sedoheptulose 7-phosphate + D-Glyceraldehyde 3-phosphate. Sedoheptulose 7-phosphate + D-Glyceraldehyde 3-phosphate <=> D-Ribose 5-phosphate + D-Xylulose 5-phosphate (R01641, EC 2.2.1.1). Catalysed by transketolase: BAS3181, BAS3470.
(7) Sedoheptulose 7-phosphate + D-Glyceraldehyde 3-phosphate <=> D-Erythrose 4-phosphate + D-Fructose 6-phosphate (R08575, EC 2.2.1.2). Catalysed by transaldolase: BAS0637, BAS3179.
(8) D-Erythrose 4-phosphate + D-Xylulose 5-phosphate <=> D-Fructose 6-phosphate + D-Glyceraldehyde 3-phosphate. D-Fructose 6-phosphate + D-Glyceraldehyde 3-phosphate <=> D-Erythrose 4-phosphate + D-Xylulose 5-phosphate (R01067, EC 2.2.1.1). Catalysed by transketolase: BAS3181, BAS3470.
(9) D-Fructose 6-phosphate <=> alpha-D-Glucose 6-phosphate. alpha-D-Glucose 6-phosphate <=> D-Fructose 6-phosphate (R13199, EC 5.3.1.9). Catalysed by glucose-6-phosphate isomerase: BAS4767.
(10) alpha-D-Glucose 6-phosphate <=> beta-D-Glucose 6-phosphate (R02739, EC 5.3.1.9). Catalysed by glucose-6-phosphate isomerase: BAS4767.

[Methylcitrate cycle (module M00982, complete in this genome)]
(1) Oxaloacetate + Propanoyl-CoA <=> 2-Methylcitrate. 2-Methylcitrate + CoA <=> Propanoyl-CoA + Oxaloacetate + H2O (R00931, EC 2.3.3.5). Catalysed by 2-methylcitrate synthase: BAS4488.
(2) 2-Methylcitrate <=> 2-Methyl-trans-aconitate. Reaction R11263. No gene is listed for this step.
(3) 2-Methyl-trans-aconitate <=> (Z)-But-2-ene-1,2,3-tricarboxylate. Reaction R11264. No gene is listed for this step.
  Alternative to steps 2-3: 2-Methylcitrate <=> (Z)-But-2-ene-1,2,3-tricarboxylate. 2-Methylcitrate <=> (Z)-But-2-ene-1,2,3-tricarboxylate + H2O (R04424, EC 4.2.1.79). Catalysed by 2-methylcitrate dehydratase: BAS2189.
(4) (Z)-But-2-ene-1,2,3-tricarboxylate <=> (2S,3R)-3-Hydroxybutane-1,2,3-tricarboxylate. (2S,3R)-3-Hydroxybutane-1,2,3-tricarboxylate <=> (Z)-But-2-ene-1,2,3-tricarboxylate + H2O (R04425, EC 4.2.1.99). Catalysed by aconitate hydratase A / 2-methylisocitrate dehydratase: BAS3408.
(5) (2S,3R)-3-Hydroxybutane-1,2,3-tricarboxylate <=> Succinate. (2S,3R)-3-Hydroxybutane-1,2,3-tricarboxylate <=> Pyruvate + Succinate (R00409, EC 4.1.3.30). Catalysed by isocitrate/methylisocitrate lyase: BAS1052; methylisocitrate lyase: BAS2190.
(6) Succinate <=> Fumarate. Quinone + Succinate <=> Hydroquinone + Fumarate (R02164, EC 1.3.5.1). Catalysed by succinate dehydrogenase flavoprotein subunit: BAS4413; succinate dehydrogenase iron-sulfur subunit: BAS4412; succinate dehydrogenase cytochrome b subunit: BAS4414.
(7) Fumarate <=> (S)-Malate. (S)-Malate <=> Fumarate + H2O (R01082, EC 4.2.1.2). Catalysed by fumarate hydratase, class I: BAS0410; fumarate hydratase, class II: BAS1637.
(8) (S)-Malate <=> Oxaloacetate. (S)-Malate + NAD+ <=> Oxaloacetate + NADH + H+ (R00342, EC 1.1.1.37). Catalysed by malate dehydrogenase: BAS4486. Alternatively: (S)-Malate + Quinone <=> Oxaloacetate + Hydroquinone (R00361, EC 1.1.5.4). Catalysed by malate dehydrogenase (quinone): BAS2762.

[Phosphate acetyltransferase-acetate kinase pathway, acetyl-CoA => acetate (module M00579, complete in this genome)]
(1) Acetyl-CoA <=> Acetyl phosphate. Acetyl-CoA + Orthophosphate <=> CoA + Acetyl phosphate (R00230, EC 2.3.1.8). Catalysed by phosphate acetyltransferase: BAS5238.
(2) Acetyl phosphate <=> Acetate. ATP + Acetate <=> ADP + Acetyl phosphate (R00315, EC 2.7.2.1). Catalysed by acetate kinase: BAS4535.

[Reductive pentose phosphate cycle (Calvin cycle) (module M00165, partly present)]
(1) CO2 + D-Ribulose 1,5-bisphosphate <=> 3-Phospho-D-glycerate. Reaction R00024. No gene is listed for this step.
(2) 3-Phospho-D-glycerate <=> 3-Phospho-D-glyceroyl phosphate. ATP + 3-Phospho-D-glycerate <=> ADP + 3-Phospho-D-glyceroyl phosphate (R01512, EC 2.7.2.3). Catalysed by phosphoglycerate kinase: BAS4988.
(3) 3-Phospho-D-glyceroyl phosphate <=> D-Glyceraldehyde 3-phosphate. D-Glyceraldehyde 3-phosphate + Orthophosphate + NAD+ <=> 3-Phospho-D-glyceroyl phosphate + NADH + H+ (R01061, EC 1.2.1.12, 1.2.1.59). Catalysed by glyceraldehyde 3-phosphate dehydrogenase (phosphorylating): BAS4989; glyceraldehyde-3-phosphate dehydrogenase (NAD(P)+) (phosphorylating): BAS4478. Alternatively: D-Glyceraldehyde 3-phosphate + Orthophosphate + NADP+ <=> 3-Phospho-D-glyceroyl phosphate + NADPH + H+ (R01063, EC 1.2.1.59). Catalysed by glyceraldehyde-3-phosphate dehydrogenase (NAD(P)+) (phosphorylating): BAS4478.
(4) D-Glyceraldehyde 3-phosphate <=> Glycerone phosphate (R01015, EC 5.3.1.1). Catalysed by triosephosphate isomerase (TIM): BAS4987.
(5) D-Glyceraldehyde 3-phosphate + Glycerone phosphate <=> D-Fructose 1,6-bisphosphate. D-Fructose 1,6-bisphosphate <=> Glycerone phosphate + D-Glyceraldehyde 3-phosphate (R01068, EC 4.1.2.13). Catalysed by fructose-bisphosphate aldolase, class II: BAS2337, BAS5184.
(6) D-Fructose 1,6-bisphosphate <=> D-Fructose 6-phosphate. D-Fructose 1,6-bisphosphate + H2O <=> D-Fructose 6-phosphate + Orthophosphate (R00762, EC 3.1.3.11). Catalysed by fructose-1,6-bisphosphatase II: BAS4830, BAS5182.
(7) D-Fructose 6-phosphate + D-Glyceraldehyde 3-phosphate <=> D-Erythrose 4-phosphate + D-Xylulose 5-phosphate. Reaction R01067 (BAS3181, BAS3470), as in step 8 of module M00004.
(8) D-Erythrose 4-phosphate + Glycerone phosphate <=> Sedoheptulose 1,7-bisphosphate. Sedoheptulose 1,7-bisphosphate <=> Glycerone phosphate + D-Erythrose 4-phosphate (R01829, EC 4.1.2.13). Catalysed by fructose-bisphosphate aldolase, class II: BAS2337, BAS5184.
(9) From the product of step 7: D-Erythrose 4-phosphate + D-Fructose 6-phosphate <=> Sedoheptulose 7-phosphate + D-Glyceraldehyde 3-phosphate. Reaction R08575 (BAS0637, BAS3179), as in step 7 of module M00004.
(10) From the product of step 8: Sedoheptulose 1,7-bisphosphate <=> Sedoheptulose 7-phosphate. Reaction R01845. No gene is listed for this step.
(11) Sedoheptulose 7-phosphate + D-Glyceraldehyde 3-phosphate <=> D-Ribose 5-phosphate + D-Xylulose 5-phosphate. Reaction R01641 (BAS3181, BAS3470), as in step 6 of module M00004.
(12) D-Ribose 5-phosphate <=> D-Ribulose 5-phosphate. Reaction R01056 (BAS2602, BAS5167), as in step 5 of module M00004.
(13) From the product of step 11: D-Xylulose 5-phosphate <=> D-Ribulose 5-phosphate. Reaction R01529 (BAS3711), as in step 4 of module M00004.
(14) D-Ribulose 5-phosphate <=> D-Ribulose 1,5-bisphosphate. Reaction R01523. No gene is listed for this step.

[Reductive citrate cycle (Arnon-Buchanan cycle) (module M00173, partly present)]
(1) Acetyl-CoA <=> Pyruvate. 2 Reduced ferredoxin + Acetyl-CoA + CO2 + 2 H+ <=> 2 Oxidized ferredoxin + Pyruvate + CoA (R01196, EC 1.2.7.11). Catalysed by 2-oxoglutarate/2-oxoacid ferredoxin oxidoreductase subunit alpha: BAS3623; 2-oxoglutarate/2-oxoacid ferredoxin oxidoreductase subunit beta: BAS3622.
(2) Pyruvate <=> Phosphoenolpyruvate. Reaction R00199 or R00206. No gene is listed for this step.
(3) Phosphoenolpyruvate <=> Oxaloacetate. Reaction R00345. No gene is listed for this step.
  Alternative to steps 2-3: Pyruvate <=> Oxaloacetate. ATP + Pyruvate + HCO3- <=> ADP + Orthophosphate + Oxaloacetate (R00344, EC 6.4.1.1). Catalysed by pyruvate carboxylase: BAS3859.
(4) Oxaloacetate <=> (S)-Malate. Reaction R00342 (BAS4486), as in step 8 of module M00982.
(5) (S)-Malate <=> Fumarate. Reaction R01082 (BAS0410, BAS1637), as in step 7 of module M00982.
(6) Fumarate <=> Succinate. Reaction R02164 (BAS4413, BAS4412, BAS4414), as in step 6 of module M00982.
(7) Succinate <=> Succinyl-CoA. ATP + Succinate + CoA <=> ADP + Orthophosphate + Succinyl-CoA (R00405, EC 6.2.1.5). Catalysed by succinyl-CoA synthetase alpha subunit: BAS3686; succinyl-CoA synthetase beta subunit: BAS3687.
(8) Succinyl-CoA <=> 2-Oxoglutarate. 2 Reduced ferredoxin + Succinyl-CoA + CO2 + 2 H+ <=> 2 Oxidized ferredoxin + 2-Oxoglutarate + CoA (R01197, EC 1.2.7.11, 1.2.7.3). Catalysed by 2-oxoglutarate/2-oxoacid ferredoxin oxidoreductase subunit alpha: BAS3623; 2-oxoglutarate/2-oxoacid ferredoxin oxidoreductase subunit beta: BAS3622.
(9) 2-Oxoglutarate <=> Isocitrate. Isocitrate + NADP+ <=> 2-Oxoglutarate + CO2 + NADPH + H+ (R00267, EC 1.1.1.42). Catalysed by isocitrate dehydrogenase: BAS4487.
(10) Isocitrate <=> cis-Aconitate. Isocitrate <=> cis-Aconitate + H2O (R01900, EC 4.2.1.3). Catalysed by aconitate hydratase: BAS3408.
(11) cis-Aconitate <=> Citrate. Citrate <=> cis-Aconitate + H2O (R01325, EC 4.2.1.3). Catalysed by aconitate hydratase: BAS3408.
(12) Citrate <=> (3S)-Citryl-CoA. Reaction R01322. No gene is listed for this step.
(13) (3S)-Citryl-CoA <=> Oxaloacetate + Acetyl-CoA. Reaction R00354. No gene is listed for this step.

[Assimilatory sulfate reduction, sulfate => H2S (module M00176, partly present)]
(1) Sulfate <=> Adenylyl sulfate. ATP + Sulfate <=> Diphosphate + Adenylyl sulfate (R00529, EC 2.7.7.4). Catalysed by sulfate adenylyltransferase: BAS1331.
(2) Adenylyl sulfate <=> 3'-Phosphoadenylyl sulfate. ATP + Adenylyl sulfate <=> ADP + 3'-Phosphoadenylyl sulfate (R00509, EC 2.7.1.25). Catalysed by adenylylsulfate kinase: BAS1332.
(3) 3'-Phosphoadenylyl sulfate <=> Sulfite. Thioredoxin + 3'-Phosphoadenylyl sulfate <=> Thioredoxin disulfide + Sulfite + Adenosine 3',5'-bisphosphate (R02021, EC 1.8.4.8). Catalysed by phosphoadenosine phosphosulfate reductase: BAS1330.
(4) Sulfite <=> Hydrogen sulfide. Hydrogen sulfide + 3 NADP+ + 3 H2O <=> Sulfite + 3 NADPH + 3 H+ (R00858, EC 1.8.1.2). Catalysed by sulfite reductase (NADPH) flavoprotein alpha-component: BAS4651.

[Assimilatory nitrate reduction, nitrate => ammonia (module M00531, partly present)]
(1) Nitrate <=> Nitrite. Nitrite + Acceptor + H2O <=> Nitrate + Reduced acceptor (R00798, EC 1.7.99.-). Catalysed by nitrate reductase / nitrite oxidoreductase, alpha subunit: BAS1977; nitrate reductase / nitrite oxidoreductase, beta subunit: BAS1978; nitrate reductase gamma subunit: BAS1980.
(2) Nitrite <=> Ammonia. Ammonia + 2 H2O + 6 Oxidized ferredoxin <=> Nitrite + 6 Reduced ferredoxin + 6 H+ (R00790, EC 1.7.7.1). Catalysed by ferredoxin-nitrite reductase: BAS1333. Alternatively: Ammonia + 3 NAD+ + 2 H2O <=> Nitrite + 3 NADH + 3 H+ (R00787, EC 1.7.1.4). Catalysed by nitrite reductase [NAD(P)H] small subunit: BAS1996; nitrite reductase [NAD(P)H] large subunit: BAS1997. Alternatively: Ammonia + 3 NADP+ + 2 H2O <=> Nitrite + 3 NADPH + 3 H+ (R00789, EC 1.7.1.4). Catalysed by nitrite reductase [NAD(P)H] small subunit: BAS1996; nitrite reductase [NAD(P)H] large subunit: BAS1997.

[Ectoine biosynthesis, aspartate => ectoine (module M00033, partly present)]
(1) L-Aspartate <=> 4-Phospho-L-aspartate. ATP + L-Aspartate <=> ADP + 4-Phospho-L-aspartate (R00480, EC 2.7.2.4). Catalysed by aspartate kinase: BAS1676, BAS3651.
(2) 4-Phospho-L-aspartate <=> L-Aspartate 4-semialdehyde. L-Aspartate 4-semialdehyde + Orthophosphate + NADP+ <=> 4-Phospho-L-aspartate + NADPH + H+ (R02291, EC 1.2.1.11). Catalysed by aspartate-semialdehyde dehydrogenase: BAS2268, BAS3652.
(3) L-Aspartate 4-semialdehyde <=> L-2,4-Diaminobutanoate. L-Glutamate + L-Aspartate 4-semialdehyde <=> 2-Oxoglutarate + L-2,4-Diaminobutanoate (R06977, EC 2.6.1.76). Catalysed by diaminobutyrate-2-oxoglutarate transaminase: BAS3069.
(4) L-2,4-Diaminobutanoate <=> N(gamma)-Acetyldiaminobutyrate. Reaction R06978. No gene is listed for this step.
(5) N(gamma)-Acetyldiaminobutyrate <=> Ectoine. Reaction R06979. No gene is listed for this step.

[Further reactions]
  Acetyl-CoA <=> Malonyl-CoA. ATP + Acetyl-CoA + HCO3- <=> ADP + Orthophosphate + Malonyl-CoA (R00742, EC 6.4.1.2). Catalysed by acetyl-CoA carboxylase, biotin carboxylase subunit: BAS2370, BAS4088; acetyl-CoA carboxylase carboxyl transferase subunit alpha: BAS4494; acetyl-CoA carboxylase carboxyl transferase subunit beta: BAS4495; acetyl-CoA carboxylase biotin carboxyl carrier protein: BAS2371, BAS4089.
  Propenoyl-CoA <=> Propanoyl-CoA. Propanoyl-CoA + NADP+ <=> Propenoyl-CoA + NADPH + H+ (R00919, EC 1.3.1.-). Catalysed by acrylyl-CoA reductase (NADPH): BAS0747.
  (S)-Methylmalonyl-CoA <=> (R)-Methylmalonyl-CoA. (R)-Methylmalonyl-CoA <=> (S)-Methylmalonyl-CoA (R02765, EC 5.1.99.1). Catalysed by methylmalonyl-CoA/ethylmalonyl-CoA epimerase: BAS1773.
  Crotonoyl-CoA <=> (S)-3-Hydroxybutanoyl-CoA. (S)-3-Hydroxybutanoyl-CoA <=> Crotonoyl-CoA + H2O (R03026, EC 4.2.1.17). Catalysed by enoyl-CoA hydratase: BAS4420.
  (S)-3-Hydroxybutanoyl-CoA <=> Acetoacetyl-CoA. (S)-3-Hydroxybutanoyl-CoA + NAD+ <=> Acetoacetyl-CoA + NADH + H+ (R01975, EC 1.1.1.35). Catalysed by 3-hydroxyacyl-CoA dehydrogenase: BAS4877.
  Acetoacetyl-CoA <=> Acetyl-CoA. 2 Acetyl-CoA <=> CoA + Acetoacetyl-CoA (R00238, EC 2.3.1.16, 2.3.1.9). Catalysed by acetyl-CoA C-acetyltransferase: BAS3418, BAS3932, BAS5193; acetyl-CoA acyltransferase: BAS4876.
  Catechol <=> 2-Hydroxymuconate semialdehyde. Catechol + Oxygen <=> 2-Hydroxymuconate semialdehyde (R00816, EC 1.13.11.2). Catalysed by catechol 2,3-dioxygenase: BAS3326, BAS4255, glyoxase (BAS4256).
  2-Hydroxymuconate <=> gamma-Oxalocrotonate (R03966, EC 5.3.2.6). Catalysed by 4-oxalocrotonate tautomerase: BAS5226.
  Acetaldehyde <=> Acetyl-CoA. Acetaldehyde + CoA + NAD+ <=> Acetyl-CoA + NADH + H+ (R00228, EC 1.2.1.10). Catalysed by acetaldehyde dehydrogenase / alcohol dehydrogenase: BAS4267.
  4-Methylcatechol <=> 2-Hydroxy-5-methyl-cis,cis-muconic semialdehyde. 4-Methylcatechol + Oxygen <=> 2-Hydroxy-5-methyl-cis,cis-muconic semialdehyde (R05295, EC 1.13.11.2). Catalysed by catechol 2,3-dioxygenase: BAS3326, BAS4255, glyoxase.
  2-Hydroxy-5-methyl-cis,cis-muconate <=> 2-Oxo-5-methyl-cis-muconate (R05389, EC 5.3.2.6). Catalysed by 4-oxalocrotonate tautomerase: BAS5226.
  Acetoacetyl-CoA <=> (R)-3-Hydroxybutanoyl-CoA. (R)-3-Hydroxybutanoyl-CoA + NADP+ <=> Acetoacetyl-CoA + NADPH + H+ (R01977, EC 1.1.1.36). Catalysed by acetoacetyl-CoA reductase: BAS1230.
  (R)-3-Hydroxybutanoyl-CoA <=> Crotonoyl-CoA. (R)-3-Hydroxybutanoyl-CoA <=> Crotonoyl-CoA + H2O (R03027, EC 4.2.1.55). Catalysed by 3-hydroxybutyryl-CoA dehydratase: BAS1226, BAS1790.
  (2S)-Ethylmalonyl-CoA <=> (2R)-Ethylmalonyl-CoA (R09979, EC 5.1.99.1). Catalysed by methylmalonyl-CoA/ethylmalonyl-CoA epimerase: BAS1773.
  Oxaloacetate + Acetyl-CoA <=> Citrate. Citrate + CoA <=> Acetyl-CoA + H2O + Oxaloacetate (R00351, EC 2.3.3.1, 2.3.3.5). Catalysed by citrate synthase: BAS2188, BAS4488.
  Isocitrate <=> Oxalosuccinate. Isocitrate + NADP+ <=> Oxalosuccinate + NADPH + H+ (R01899, EC 1.1.1.42). Catalysed by isocitrate dehydrogenase: BAS4487.
  Oxalosuccinate <=> 2-Oxoglutarate. Oxalosuccinate <=> 2-Oxoglutarate + CO2 (R00268, EC 1.1.1.42). Catalysed by isocitrate dehydrogenase: BAS4487.
  2-Oxoglutarate <=> L-Glutamate. L-Glutamate + NADP+ + H2O <=> 2-Oxoglutarate + Ammonia + NADPH + H+ (R00248, EC 1.4.1.13). Catalysed by glutamate synthase (NADPH) large chain: BAS0498.
  5-Aminopentanoate <=> 5-Oxopentanoate. 5-Aminopentanoate + 2-Oxoglutarate <=> 5-Oxopentanoate + L-Glutamate (R02274, EC 2.6.1.48). Catalysed by 4-aminobutyrate aminotransferase / (S)-3-amino-2-methylpropionate transaminase / 5-aminovalerate transaminase: BAS0310.
  5-Oxopentanoate <=> Glutarate. 5-Oxopentanoate + NAD+ + H2O <=> Glutarate + NADH + H+ (R02401, EC 1.2.1.20). Catalysed by succinate-semialdehyde dehydrogenase / glutarate-semialdehyde dehydrogenase: BAS0312.
  L-Lysine <=> D-Lysine (R00460, EC 5.1.1.10). Catalysed by amino-acid racemase: BAS2067, BAS4650.
  Glycine <=> L-Serine. 5,10-Methylenetetrahydrofolate + Glycine + H2O <=> Tetrahydrofolate + L-Serine (R00945, EC 2.1.2.1). Catalysed by glycine hydroxymethyltransferase: BAS5165.
  Hydroxypyruvate <=> D-Glycerate. D-Glycerate + NAD+ <=> Hydroxypyruvate + NADH + H+ (R01388, EC 1.1.1.81). Catalysed by glyoxylate/hydroxypyruvate/2-ketogluconate reductase: BAS4773.
  D-Glycerate <=> 2-Phospho-D-glycerate. D-Glycerate + ATP <=> 2-Phospho-D-glycerate + ADP (R08572, EC 2.7.1.165). Catalysed by glycerate 2-kinase: BAS0154, BAS2054.
  2-Phospho-D-glycerate <=> Phosphoenolpyruvate. 2-Phospho-D-glycerate <=> Phosphoenolpyruvate + H2O (R00658, EC 4.2.1.11). Catalysed by enolase 1/2/3: BAS4985.
  2-Hydroxy-6-ketononatrienedioate <=> 2-Hydroxy-2,4-pentadienoate. 2-Hydroxy-6-ketononatrienedioate + H2O <=> 2-Hydroxy-2,4-pentadienoate + Fumarate (R06789, EC 3.7.1.14). Catalysed by 2-hydroxy-6-oxonona-2,4-dienedioate hydrolase: BAS3098.
  (3S)-3-Hydroxyadipyl-CoA <=> 3-Oxoadipyl-CoA. (3S)-3-Hydroxyadipyl-CoA + NAD+ <=> 3-Oxoadipyl-CoA + NADH + H+ (R06941, EC 1.1.1.157). Catalysed by 3-hydroxybutyryl-CoA dehydrogenase: BAS5192.
  3-Oxoadipyl-CoA <=> Succinyl-CoA. Succinyl-CoA + Acetyl-CoA <=> CoA + 3-Oxoadipyl-CoA (R00829, EC 2.3.1.16). Catalysed by acetyl-CoA acyltransferase: BAS4876.
  Acetate <=> Acetyl-CoA. ATP + Acetate + CoA <=> AMP + Diphosphate + Acetyl-CoA (R00235, EC 6.2.1.1). Catalysed by acetyl-CoA synthetase: BAS2376, BAS4543, BAS4560.
  Formate + Tetrahydrofolate <=> 10-Formyltetrahydrofolate. Tetrahydrofolate + Formate + ATP <=> ADP + Orthophosphate + 10-Formyltetrahydrofolate (R00943, EC 6.3.4.3). Catalysed by formate--tetrahydrofolate ligase: BAS1959.
  10-Formyltetrahydrofolate <=> 5,10-Methenyltetrahydrofolate. 5,10-Methenyltetrahydrofolate + H2O <=> 10-Formyltetrahydrofolate + H+ (R01655, EC 3.5.4.9). Catalysed by methylenetetrahydrofolate dehydrogenase (NADP+) / methenyltetrahydrofolate cyclohydrolase: BAS4085.
  5,10-Methenyltetrahydrofolate <=> 5,10-Methylenetetrahydrofolate. 5,10-Methylenetetrahydrofolate + NADP+ <=> 5,10-Methenyltetrahydrofolate + NADPH (R01220, EC 1.5.1.5). Catalysed by methylenetetrahydrofolate dehydrogenase (NADP+) / methenyltetrahydrofolate cyclohydrolase: BAS4085.
  5,10-Methylenetetrahydrofolate <=> 5-Methyltetrahydrofolate. 5-Methyltetrahydrofolate + NAD+ <=> 5,10-Methylenetetrahydrofolate + NADH + H+ (R07168, EC 1.5.1.54). Catalysed by methionine synthase / methylenetetrahydrofolate reductase (NADH): BAS4157.
  (2R)-3-Sulfolactate <=> 3-Sulfopyruvate. (2R)-3-Sulfolactate + NAD+ <=> 3-Sulfopyruvate + NADH + H+ (R07136, EC 1.1.1.37). Catalysed by malate dehydrogenase: BAS4486.
  2-Dehydro-3-deoxy-D-gluconate <=> 2-Dehydro-3-deoxy-6-phospho-D-gluconate. ATP + 2-Dehydro-3-deoxy-D-gluconate <=> ADP + 2-Dehydro-3-deoxy-6-phospho-D-gluconate (R01541, EC 2.7.1.45). Catalysed by 2-dehydro-3-deoxygluconokinase: BAS4737.
  3-Oxopropanoate <=> Acetyl-CoA. 3-Oxopropanoate + CoA + NAD+ <=> Acetyl-CoA + CO2 + NADH + H+ (R00705, EC 1.2.1.18, 1.2.1.27). Catalysed by malonate-semialdehyde dehydrogenase (acetylating) / methylmalonate-semialdehyde dehydrogenase: BAS2193, BAS2334.
  3-Oxopropanoate <=> Acetyl-CoA. 3-Oxopropanoate + CoA + NADP+ <=> Acetyl-CoA + CO2 + NADPH + H+ (R00706, EC 1.2.1.18). Catalysed by malonate-semialdehyde dehydrogenase (acetylating) / methylmalonate-semialdehyde dehydrogenase: BAS2193, BAS2334.
  Glycerone <=> Glycerone phosphate. ATP + Glycerone <=> ADP + Glycerone phosphate (R01011, EC 2.7.1.29). Catalysed by triose/dihydroxyacetone kinase / FAD-AMP lyase (cyclizing): BAS0905, BAS0907.
  D-Fructose 6-phosphate <=> D-Fructose 1,6-bisphosphate. ATP + D-Fructose 6-phosphate <=> ADP + D-Fructose 1,6-bisphosphate (R00756, EC 2.7.1.11). Catalysed by 6-phosphofructokinase 1: BAS4493.
  Oxaloacetate <=> Phosphoenolpyruvate. ATP + Oxaloacetate <=> ADP + Phosphoenolpyruvate + CO2 (R00341, EC 4.1.1.49). Catalysed by phosphoenolpyruvate carboxykinase (ATP): BAS4661.
  Nitrate <=> Nitrite. Nitrate + Hydroquinone <=> Nitrite + Quinone + H2O (R09497, EC 1.7.5.1). Catalysed by nitrate reductase / nitrite oxidoreductase, alpha subunit: BAS1977; nitrate reductase / nitrite oxidoreductase, beta subunit: BAS1978; nitrate reductase gamma subunit: BAS1980.
  Thiosulfate <=> Tetrathionate. 2 Thiosulfate + Decylubiquinone <=> Tetrathionate + Decylubiquinol (R07177, EC 1.8.5.2). Catalysed by thiosulfate dehydrogenase (quinone) large subunit: BAS0169, BAS4247.
  Acetaldehyde <=> Acetate. Acetaldehyde + NAD+ + H2O <=> Acetate + NADH + H+ (R00710, EC 1.2.1.3). Catalysed by aldehyde dehydrogenase (NAD+): BAS1198, BAS2640, BAS3348.
  Glycolate <=> Glyoxylate. Glycolate + NADP+ <=> Glyoxylate + NADPH + H+ (R00465, EC 1.1.1.79). Catalysed by glyoxylate/hydroxypyruvate/2-ketogluconate reductase: BAS4773.
  Glycolate <=> Glyoxylate. Glycolate + Oxygen <=> Glyoxylate + Hydrogen peroxide (R00475, EC 1.1.3.15). Catalysed by glycolate dehydrogenase FAD-linked subunit: BAS1210; glycolate dehydrogenase iron-sulfur subunit: BAS1209.
  Glycolate <=> Glyoxylate. Glycolate + Acceptor <=> Glyoxylate + Reduced acceptor (R00476, EC 1.1.99.14). Catalysed by glycolate dehydrogenase FAD-linked subunit: BAS1210; glycolate dehydrogenase iron-sulfur subunit: BAS1209.
  Succinate + 2-Hydroxy-2,4-pentadienoate <=> 2-Hydroxy-6-oxonona-2,4-diene-1,9-dioate. 2-Hydroxy-2,4-pentadienoate + Succinate <=> 2-Hydroxy-6-oxonona-2,4-diene-1,9-dioate + H2O (R02603, EC 3.7.1.14). Catalysed by 2-hydroxy-6-oxonona-2,4-dienedioate hydrolase: BAS3098.
  Succinate <=> Succinyl-CoA. Succinyl-CoA + Acetate <=> Acetyl-CoA + Succinate (R10343, EC 2.8.3.18). Catalysed by succinyl-CoA:acetate CoA-transferase: BAS1726.
  (S)-Malate <=> Glyoxylate. (S)-Malate + CoA <=> Acetyl-CoA + H2O + Glyoxylate (R00472, EC 2.3.3.9). Catalysed by malate synthase: BAS1051.
  Pyruvate <=> Phosphoenolpyruvate. ATP + Pyruvate <=> ADP + Phosphoenolpyruvate (R00200, EC 2.7.1.40). Catalysed by pyruvate kinase: BAS3136, BAS4492.
  Phosphonoacetaldehyde <=> Acetaldehyde. Phosphonoacetaldehyde + H2O <=> Acetaldehyde + Orthophosphate (R00747, EC 3.11.1.1). Catalysed by phosphonoacetaldehyde hydrolase: BAS1239.
